reduced_model_S23 (LewisLabUCSD/iCHO3K): PHENYLALANINE METABOLISM
Organism: an organism or community that the file does not name
12 reactions and 35 genes.

1. L-Metanephrine:Oxygen Oxidoreductase (Deaminating) (Flavin-Containing) (HMR_6747)
   h2o + o2 + metanephrine => hydrogen peroxide + 3-methoxy-4-hydroxyphenylglycolaldehyde + methylamine  (cytosol)
   Genes: Maob or LOC100760815

2. Catechol O-Methyltransferase (HMR_6755)
   s-adenosyl-l-methionine + 3,4-dihydroxymandelate <=> proton + s-adenosyl-l-homocysteine + 3-methoxy-4-hydroxymandelate  (cytosol)
   Genes: Comt or LOC100751123

3. Peroxidase (HMR_6813)
   proton [cytosol] + 2 h2o [cytosol] + proton [endoplasmic reticulum] + 5,6-Dihydroxyindole [cytosol] <=> hydrogen peroxide [cytosol] + 2 h2o [endoplasmic reticulum] + dopamine o-quinone [cytosol]
   Genes: LOC100757792 or Tpo or Prdx6 or Lpo or Epx

4. L-Tyrosine, L-Dopa:Oxygen Oxidoreductase (HMR_6874)
   o2 + l-tyrosine => h2o + l-dopaquinone  (cytosol)
   Genes: LOC100752294

5. phenylalanine transaminase (PHETA1), EC 2.6.1.1, 2.6.1.5, 2.6.1.57
   2-oxoglutarate + l-phenylalanine <=> l-glutamate(1-) + phenylpyruvate  (cytosol)
   Genes: Got1 or Got1l1

6. Phenylpyruvate:oxygen oxidoreductase (hydroxylating,decarboxylating) (PPOR), EC 1.13.11.27
   o2 + phenylpyruvate => co2 + 2-hydroxyphenylacetate  (cytosol)
   Genes: Hpd or Hpdl

7. phenylalanine transaminase (m) (PHETA1m), EC 2.6.1.1, 2.6.1.5, 2.6.1.57
   2-oxoglutarate + l-phenylalanine <=> l-glutamate(1-) + phenylpyruvate  (mitochondrion)
   Genes: Tat or Got2

8. L-Phenylalanine carboxy-lyase (PHYCBOXL), EC 4.1.1.28, 4.1.1.53
   proton + l-phenylalanine => co2 + phenethylamine  (cytosol)
   Genes: Ddc

9. Phenethylamine oxidase (PEAMNO), EC 1.4.3.21, 1.4.3.22, 1.4.3.4
   h2o + o2 + phenethylamine => ammonium + hydrogen peroxide + phenylacetaldehyde  (cytosol)
   Genes: Aoc2 or LOC100760815 or LOC100763954 or Maob or Aoc2 or LOC100771382 or Aoc3

10. Phenylacetaldehyde:NAD+ oxidoreductase Phenylalanine metabolism / Styrene degradation EC:1.2.1.5 EC:1.2.1.39 (ALDD19x)
   h2o + nicotinamide adenine dinucleotide + phenylacetaldehyde <=> 2 proton + nicotinamide adenine dinucleotide - reduced + phenylacetic acid  (cytosol)
   Genes: Aldh1a3 or LOC100755596 or LOC100761706 or LOC100768654 or LOC100757658 or LOC100757371 or LOC100768367 or Aldh7a1 or Aldh9a1 or Aldh3b2 or Aldh1a2 or LOC100756470 or Aldh8a1

11. phenylacetate-CoA ligase (PACCOAL), EC 6.2.1.30
   atp c10h12n5o13p3 + coenzyme a + phenylacetic acid => amp c10h12n5o7p + diphosphate + phenylacetyl-coa  (cytosol)

12. Glycine N-Acyltransferase (HMR_8796)
   glycine + phenylacetyl-coa => proton + coenzyme a + phenylacetylglycine  (cytosol)
   Genes: LOC100774725

Genes: Aldh1a3, LOC100755596, LOC100761706, LOC100768654, LOC100757658, LOC100757371, LOC100768367, Aldh7a1, Aldh9a1, Aldh3b2, Aldh1a2, LOC100756470, Aldh8a1, Maob, LOC100760815, Comt, LOC100751123, LOC100757792, Tpo, Prdx6, Lpo, Epx, LOC100752294, LOC100774725, Aoc2, LOC100763954, LOC100771382, Aoc3, Got1, Got1l1, Tat, Got2, Ddc, Hpd, Hpdl